Lactobacillus plantarum strain Nizo2802 (Tjmoutinho/Lactobacillus): Methane metabolism
Organism: Lactiplantibacillus plantarum
3 reactions and 5 genes.
The model file names no subsystems; reactions are grouped by the subsystem or pathway that their identifiers have in BiGG, VMH, KEGG or MetaCyc, so a group may be only a fragment of its pathway.

reaction | equation | compartment | EC | gene rule | PMID
ATP:D-fructose-6-phosphate 1-phosphotransferase | ATP + D-fructose-6-phosphate <=> ADP + H+ + D-fructose-1,6-bisphosphate | cytosol | 2.7.1.11 | 1590_._214_._peg_._1316 or (1590_._214_._peg_._149 or 1590_._214_._peg_._3145) | -
D-Fructose-1,6-bisphosphate 1-phosphohydrolase | H2O + D-fructose-1,6-bisphosphate => Phosphate + D-fructose-6-phosphate | cytosol | 3.1.3.11 | 1590_._214_._peg_._801 | -
D-fructose-1,6-bisphosphate D-glyceraldehyde-3-phosphate-lyase (glycerone-phosphate-forming) | D-fructose-1,6-bisphosphate <=> Glycerone-phosphate + Glyceraldehyde3-phosphate | cytosol | 4.1.2.13 | 1590_._214_._peg_._685 | -